output_orthofinder_from_IAI1 (PaulineGHG/aucomana): tRNA processing
Organism: an organism or community that the file does not name
8 reactions and 5 genes.

- a tRNA precursor with a 5' extension and a long 3' trailer + H2O → a tRNA precursor with a 5' extension + a ribonucleoside 5'-monophosphate in the cytosol. binuclear zinc phosphodiesterase, encoded by (UTI89_C2552) or (UTI89_C1559).
- a tRNA precursor with a 5' extension + H2O → an uncharged tRNA + a tRNA fragment in the cytosol. protein C5 component of RNase P, encoded by UTI89_C4255.
- a tRNA precursor with a 5' extension and a long 3' trailer + H2O → a tRNA precursor with a 5' extension and a short 3' extension + a nucleoside 5'-monophosphate in the cytosol. ribonuclease II, encoded by UTI89_C1559.
- a tRNA precursor with a 5' extension and a short 3' extension + H2O → a tRNA precursor with a short 3' extension + a tRNA fragment in the cytosol. protein C5 component of RNase P, encoded by UTI89_C4255.
- a tRNA precursor with a short 3' extension + phosphate → an uncharged tRNA + a ribonucleoside diphosphate in the cytosol. ribonuclease PH, encoded by UTI89_C4187.
- a tRNA precursor with a short 3' extension → an uncharged tRNA + a nucleoside 5'-monophosphate in the cytosol. ribonuclease D, encoded by UTI89_C1998.
- a tRNA precursor with a 5' extension and a short 3' extension + phosphate → a tRNA precursor with a 5' extension + a ribonucleoside diphosphate in the cytosol. ribonuclease PH, encoded by UTI89_C4187.
- a tRNA precursor with a 5' extension and a short 3' extension → a tRNA precursor with a 5' extension + a ribonucleoside 5'-monophosphate in the cytosol. ribonuclease D, encoded by UTI89_C1998.

Genes: UTI89_C4255, UTI89_C2552, UTI89_C1559, UTI89_C4187, UTI89_C1998